One subsystem of agita_genomic (mishakula-group/Dechloromonas_agitata_GSM), a genome-scale metabolic model of an organism or community that the file does not name: 9 reactions and 5 genes.

reaction | equation | compartment | EC | gene rule | PMID
putrescine:2-oxoglutarate aminotransferase | 2-Oxoglutarate-c0 + Putrescine-c0 → L-Glutamate-c0 + 4-Aminobutanal-c0 | cytosol | 2.6.1.82 | NZ_KI912532_1_2079632_2080759 | -
4-aminobutanal:NAD+ 1-oxidoreductase | H2O-c0 + NAD-c0 + 4-Aminobutanal-c0 → 2 H+-c0 + NADH-c0 + GABA-c0 | cytosol | 1.2.1.3, 1.1.1.70 | NZ_KI912532_1_1338042_1336603 or NZ_KI912532_1_1972421_1970919 | -
L-lysine carboxy-lyase (cadaverine-forming) | H+-c0 + L-Lysine-c0 → CO2-c0 + Cadaverine-c0 | cytosol | 4.1.1.18 | NZ_KI912532_1_1497494_1499710 | -
3-aminopropanal:NAD+ oxidoreductase | 2 H+-c0 + NADH-c0 + beta-Alanine-c0 ⇌ H2O-c0 + NAD-c0 + 3-Aminopropanal-c0 | cytosol | 1.2.1.5 | NZ_KI912532_1_1338042_1336603 or NZ_KI912532_1_1972421_1970919 | -
glutarate-semialdehyde:NAD+ oxidoreductase | H2O-c0 + NAD-c0 + 5-Oxopentanoate-c0 ⇌ 2 H+-c0 + NADH-c0 + Glutarate-c0 | cytosol | 1.2.1.20 | NZ_KI912532_1_1338063_1336603 or NZ_KI912532_1_1972421_1970919 | -
R07408 | 4-Aminobutanal-c0 ⇌ H2O-c0 + 1-Pyrroline-c0 | cytosol | 2.6.1.82 | NZ_KI912532_1_2079632_2080759 | -
1-pyrroline dehydrogenase | 2 H2O-c0 + NAD-c0 + 1-Pyrroline-c0 → 2 H+-c0 + NADH-c0 + GABA-c0 | cytosol | 1.2.1.19, 1.5.1.35 | NZ_KI912532_1_1338042_1336603 or NZ_KI912532_1_1972421_1970919 | -
5-Aminopentanoate:2-oxoglutarate aminotransferase | 2-Oxoglutarate-c0 + 5-Aminopentanoate-c0 ⇌ L-Glutamate-c0 + 5-Oxopentanoate-c0 | cytosol | 2.6.1.48 | - | -
succinyl-CoA:3-hydroxy-3-methylglutarate CoA-transferase | Succinyl-CoA-c0 + Meglutol ⇌ Succinate-c0 + HMG-CoA | cytosol | 2.8.3.13 | - | -

Subsystem: L-lysine degradation X